One subsystem of Lactobacillus sakei subsp. sakei LS25 (Tjmoutinho/Lactobacillus), a genome-scale metabolic model of Latilactobacillus sakei subsp. sakei LS25: 12 reactions and 9 genes.
The model file names no subsystems; reactions are grouped by the subsystem or pathway that their identifiers have in BiGG, VMH, KEGG or MetaCyc, so a group may be only a fragment of its pathway.

- UDP-glucose <=> UDP-galactose in the cytosol. UDPglucose 4-epimerase (EC 5.1.3.2), encoded by 1285582_._4_._peg_._1320 or 1285582_._4_._peg_._827.
- UTP + D-Galactose 1-phosphate <=> PPi + UDP-galactose in the cytosol. UTP:alpha-D-galactose-1-phosphate uridylyltransferase (EC 2.7.7.10), encoded by 1285582_._4_._peg_._828.
- 6-Phospho-D-galactose <=> D-Tagatose 6-phosphate in the cytosol. D-Galactose 6-phosphate ketol-isomerase (EC 5.3.1.26), encoded by 1285582_._4_._peg_._1899.
- UTP + D-Tagatose 6-phosphate <=> UDP + H+ + D-Tagatose 1,6-biphosphate in the cytosol. UTP:D-Tagatose 6-phosphate 1-phosphotransferase (EC 2.7.1.11), encoded by 1285582_._4_._peg_._1851.
- CTP + D-Tagatose 6-phosphate <=> H+ + CDP + D-Tagatose 1,6-biphosphate in the cytosol. CTP:D-Tagatose 6-phosphate 1-phosphotransferase (EC 2.7.1.11), encoded by 1285582_._4_._peg_._1851.
- ATP + D-Tagatose 6-phosphate <=> ADP + H+ + D-Tagatose 1,6-biphosphate in the cytosol. ATP:D-tagatose-6-phosphate 1-phosphotransferase (EC 2.7.1.11, 2.7.1.144, 2.7.1.56), encoded by 1285582_._4_._peg_._1116 or 1285582_._4_._peg_._1101 or 1285582_._4_._peg_._1851 or 1285582_._4_._peg_._826.
- ITP + D-Tagatose 6-phosphate <=> H+ + IDP + D-Tagatose 1,6-biphosphate in the cytosol. ITP:D-Tagatose 6-phosphate 1-phosphotransferase (EC 2.7.1.11), encoded by 1285582_._4_._peg_._1851.
- H2O + Stachyose => Galactose + Melitose in the cytosol. a-galactosidase (stachyose) (EC 3.2.1.22), encoded by 1285582_._4_._peg_._1841.
- H2O + Melibiose <=> D-Glucose + Galactose in the cytosol. melibiose galactohydrolase (EC 3.2.1.22), encoded by 1285582_._4_._peg_._1841.
- ATP + Galactose <=> ADP + H+ + D-Galactose 1-phosphate in the cytosol. ATP:D-galactose 1-phosphotransferase (EC 2.7.1.6), encoded by 1285582_._4_._peg_._826.
- H2O + Melitose => Sucrose + Galactose in the cytosol. Raffinose galactohydrolase (EC 3.2.1.22), encoded by 1285582_._4_._peg_._1841.
- H2O + Manninotriose => Galactose + Melibiose in the cytosol. rxn03838 (EC 3.2.1.22), encoded by 1285582_._4_._peg_._1841.

Subsystem: Galactose metabolism